Murein Recycling in an organism or community that the file does not name
Subsystem of SRR9206196.asm1 (Gibbons-Lab/2021_microbiome_course_data), a genome-scale metabolic model of an organism or community that the file does not name. It holds 23 reactions and 10 genes.
The model file names no subsystems; reactions are grouped by the subsystem or pathway that their identifiers have in BiGG, VMH, KEGG or MetaCyc, so a group may be only a fragment of its pathway.

1. L-alanyl-gamma-L-glutamate peptidase, EC 3.4.13.18
   L-alanine-L-glutamate + H2O => L-Alanine + L-Glutamate  (cytosol)
   Genes: k141_85_131

2. Murein D,D-endopeptidase (murein3px4p) (periplasm)
   H2O + Two disacharide linked murein units, tripeptide crosslinked tetrapeptide (A2pm->D-ala) (middle of chain) => Two linked disacharide tetrapeptide and tripeptide murein units (uncrosslinked, middle of chain)  (periplasm)
   Genes: k141_181_63

3. Murein lytic transglycosylase (murein4p3p) (periplasm)
   Two linked disacharide tetrapeptide and tripeptide murein units (uncrosslinked, middle of chain) => N-Acetyl-D-glucosamine(anhydrous)N-Acetylmuramyl-tripeptide + N-Acetyl-D-glucosamine(anhydrous)N-Acetylmuramyl-tetrapeptide  (periplasm)
   Genes: k141_251_530

4. N-Acetyl-D-glucosamine(anhydrous)N-Acetylmuramyl-tripeptide amidase (periplasm)
   N-Acetyl-D-glucosamine(anhydrous)N-Acetylmuramyl-tripeptide + H2O => L-alanine-D-glutamate-meso-2,6-diaminoheptanedioate + N-Acetyl-D-glucosamine(anhydrous)N-Acetylmuramic acid  (periplasm)
   Genes: k141_317_37

5. Tripeptide (LalaDgluMdap) transport via ABC system (periplasm)
   L-alanine-D-glutamate-meso-2,6-diaminoheptanedioate [periplasm] + ATP [cytosol] + H2O [cytosol] => L-alanine-D-glutamate-meso-2,6-diaminoheptanedioate [cytosol] + ADP [cytosol] + H+ [cytosol] + Phosphate [cytosol]

6. UDP-N-acetylmuramate:L-alanyl-gamma-D-glutamyl-meso-diaminopimelate ligase
   L-alanine-D-glutamate-meso-2,6-diaminoheptanedioate + ATP + UDP-N-acetylmuramate => ADP + H+ + Phosphate + UDP-N-acetylmuramoyl-L-alanyl-D-gamma-glutamyl-meso-2,6-diaminopimelate  (cytosol)
   Genes: k141_271_280

7. N-Acetyl-D-glucosamine(anhydrous)N-Acetylmuramyl-tetrapeptide amidase (periplasm)
   N-Acetyl-D-glucosamine(anhydrous)N-Acetylmuramyl-tetrapeptide + H2O => L-alanine-D-glutamate-meso-2,6-diaminoheptanedioate-D-alanine + N-Acetyl-D-glucosamine(anhydrous)N-Acetylmuramic acid  (periplasm)
   Genes: k141_317_37

8. Tetrapeptide (LalaDgluMdapDala) transport via ABC system (periplasm)
   L-alanine-D-glutamate-meso-2,6-diaminoheptanedioate-D-alanine [periplasm] + ATP [cytosol] + H2O [cytosol] => L-alanine-D-glutamate-meso-2,6-diaminoheptanedioate-D-alanine [cytosol] + ADP [cytosol] + H+ [cytosol] + Phosphate [cytosol]

9. Tetrapeptide L,D-carboxypeptidase
   L-alanine-D-glutamate-meso-2,6-diaminoheptanedioate-D-alanine + H2O => L-alanine-D-glutamate-meso-2,6-diaminoheptanedioate + D-Alanine  (cytosol)
   Genes: k141_251_112

10. UDP-N-acetylmuramate:L-alanyl-gamma-D-glutamyl-meso-diaminopimelate-D-alanine ligase
   L-alanine-D-glutamate-meso-2,6-diaminoheptanedioate-D-alanine + ATP + UDP-N-acetylmuramate => ADP + H+ + Phosphate + UDP-N-acetylmuramoyl-L-alanyl-D-gamma-glutamyl-meso-2,6-diaminopimelate-D-alanine  (cytosol)
   Genes: k141_271_280

11. UDP-N-acetylmuramoyl-L-alanyl-D-gamma-glutamyl-meso-2,6-diaminopimelate-D-alanine L,D-carboxypeptidase
   H2O + UDP-N-acetylmuramoyl-L-alanyl-D-gamma-glutamyl-meso-2,6-diaminopimelate-D-alanine => D-Alanine + UDP-N-acetylmuramoyl-L-alanyl-D-gamma-glutamyl-meso-2,6-diaminopimelate  (cytosol)
   Genes: k141_251_112

12. GlcNAc-anhMurNAc tetrapeptide transport in via proton symport (periplasm)
   N-Acetyl-D-glucosamine(anhydrous)N-Acetylmuramyl-tetrapeptide [periplasm] + H+ [periplasm] => N-Acetyl-D-glucosamine(anhydrous)N-Acetylmuramyl-tetrapeptide [cytosol] + H+ [cytosol]

13. N-Acetyl-D-glucosamine(anhydrous)N-Acetylmuramyl-tetrapeptide beta -1,4-N-acetylglucosaminidase
   N-Acetyl-D-glucosamine(anhydrous)N-Acetylmuramyl-tetrapeptide + H2O => N-Acetyl-D-glucosamine + 1,6-anhydrous-N-Acetylmuramyl-tetrapeptide  (cytosol)
   Genes: k141_88_12

14. N-acetylglucosamine kinase, EC 2.7.1.59
   N-Acetyl-D-glucosamine + ATP => N-Acetyl-D-glucosamine 6-phosphate + ADP + H+  (cytosol)

15. Anhydrous-N-Acetylmuramyl-tetrapeptide L,D-carboxypeptidase
   1,6-anhydrous-N-Acetylmuramyl-tetrapeptide + H2O => D-Alanine + 1,6-anhydrous-N-Acetylmuramyl-tripeptide  (cytosol)
   Genes: k141_251_112

16. Anhydrous-N-Acetylmuramyl-tripeptide amidase
   1,6-anhydrous-N-Acetylmuramyl-tripeptide + H2O => L-alanine-D-glutamate-meso-2,6-diaminoheptanedioate + 1,6-anhydrous-N-Acetylmuramate  (cytosol)

17. 1,6-anhydrous-N-Acetylmuramate kinase
   1,6-anhydrous-N-Acetylmuramate + ATP + H2O => N-acetylmuramate 6-phosphate + ADP + H+  (cytosol)

18. Murein D,D-endopeptidase (murein4px4px4p) (periplasm)
   H2O + Three disacharide linked murein units (tetrapeptide crosslinked tetrapeptide (A2pm->D-ala) & tetrapeptide corsslinked tetrapeptide (A2pm->D-ala)) (middle of chain) => Three disacharide linked murein units (tetrapeptide crosslinked tetrapeptide (A2pm->D-ala), one uncrosslinked tetrapaptide) (middle of chain)  (periplasm)
   Genes: k141_181_63

19. Murein lytic transglycosylase (murein4px4p4p) (periplasm)
   Three disacharide linked murein units (tetrapeptide crosslinked tetrapeptide (A2pm->D-ala), one uncrosslinked tetrapaptide) (middle of chain) => N-Acetyl-D-glucosamine(anhydrous)N-Acetylmuramyl-tetrapeptide + Two disacharide linked murein units, tetrapeptide corsslinked tetrapeptide (A2pm->D-ala) (middle of chain)  (periplasm)
   Genes: k141_251_530

20. Murein D,D-endopeptidase (murein4px4p) (periplasm)
   H2O + Two disacharide linked murein units, tetrapeptide corsslinked tetrapeptide (A2pm->D-ala) (middle of chain) => Two linked disacharide tetrapeptide murein units (uncrosslinked, middle of chain)  (periplasm)
   Genes: k141_181_63

21. Murein lytic transglycosylase (murein4p4p) (periplasm)
   Two linked disacharide tetrapeptide murein units (uncrosslinked, middle of chain) => 2 N-Acetyl-D-glucosamine(anhydrous)N-Acetylmuramyl-tetrapeptide  (periplasm)
   Genes: k141_251_530

22. Murein L,D-endopeptidase (murein3px3p) (periplasm)
   H2O + Two disacharide linked murein units, tripeptide crosslinked tripeptide (A2pm->A2pm) (middle of chain) => Two linked disacharide tripeptide murein units (uncrosslinked, middle of chain)  (periplasm)
   Genes: k141_271_92 or k141_324_165 or k141_85_10

23. Murein lytic transglycosylase (murein3p3p) (periplasm)
   Two linked disacharide tripeptide murein units (uncrosslinked, middle of chain) => 2 N-Acetyl-D-glucosamine(anhydrous)N-Acetylmuramyl-tripeptide  (periplasm)
   Genes: k141_251_530

Genes: k141_251_112, k141_317_37, k141_88_12, k141_85_131, k141_181_63, k141_271_92, k141_324_165, k141_85_10, k141_251_530, k141_271_280